Glutathione metabolism in Acinetobacter baumannii SDF
Subsystem of AGORA2 Acinetobacter baumannii SDF, a genome-scale metabolic model of Acinetobacter baumannii SDF, version 2.01. It holds 7 reactions and 11 genes.

1. (5-Glutamyl)-peptide:amino-acid 5-glutamyltransferase (5GLUP5T1), EC 2.3.2.2
   L-3-Cyanoalanine + L-glutamate + H+ <-> gamma-Glutamyl-beta-cyanoalanine + H2O  (cytosol)
   Genes: Acinetobacter_baumannii_SDF__.RAST.CDS.2427

2. (5-Glutamyl)-peptide:amino-acid 5-glutamyltransferase (5GLUP5T2), EC 2.3.2.2
   L-3-Cyanoalanine + L-glutamate + 2 H+ -> gamma-Glutamyl-3-aminopropiononitrile + CO2 + H2O  (cytosol)
   Genes: Acinetobacter_baumannii_SDF__.RAST.CDS.2427

3. Alanyl Aminopeptidase (Cys-Gly) (AMPTASECG), EC 3.4.11.1, 3.4.11.2, 3.4.11.23, 3.4.13.-, 3.4.13.18
   L-cysteinylglycine + H2O -> L-cysteine + Glycine  (cytosol)
   Genes: (Acinetobacter_baumannii_SDF__.RAST.CDS.2019 or Acinetobacter_baumannii_SDF__.RAST.CDS.1143) or Acinetobacter_baumannii_SDF__.RAST.CDS.3184 or (Acinetobacter_baumannii_SDF__.RAST.CDS.1581 or Acinetobacter_baumannii_SDF__.RAST.CDS.1107) or Acinetobacter_baumannii_SDF__.RAST.CDS.1193

4. Gamma-Glutamylcysteine Synthetase (GLUCYS), EC 6.3.2.2
   ATP + L-cysteine + L-glutamate -> ADP + gamma-L-Glutamyl-L-cysteine + H+ + phosphate  (cytosol)
   Genes: Acinetobacter_baumannii_SDF__.RAST.CDS.3385

5. Glutathione Synthetase (GTHS), EC 6.3.2.3
   ATP + gamma-L-Glutamyl-L-cysteine + Glycine -> ADP + Reduced glutathione + H+ + phosphate  (cytosol)
   Genes: Acinetobacter_baumannii_SDF__.RAST.CDS.3345

6. Glutathione Peroxidase (GTHP), EC 1.11.1.9
   2 Reduced glutathione + Hydrogen peroxide -> Oxidized glutathione + 2 H2O  (cytosol)
   Genes: Acinetobacter_baumannii_SDF__.RAST.CDS.2104 or Acinetobacter_baumannii_SDF__.RAST.CDS.156

7. Gamma-glutamyltransferase (GGTA), EC 2.3.2.2
   L-cysteinylglycine + L-glutamate -> Reduced glutathione + H2O  (cytosol)
   Genes: Acinetobacter_baumannii_SDF__.RAST.CDS.2427

Genes: Acinetobacter_baumannii_SDF__.RAST.CDS.2427, Acinetobacter_baumannii_SDF__.RAST.CDS.2019, Acinetobacter_baumannii_SDF__.RAST.CDS.1143, Acinetobacter_baumannii_SDF__.RAST.CDS.3184, Acinetobacter_baumannii_SDF__.RAST.CDS.1581, Acinetobacter_baumannii_SDF__.RAST.CDS.1107, Acinetobacter_baumannii_SDF__.RAST.CDS.1193, Acinetobacter_baumannii_SDF__.RAST.CDS.3385, Acinetobacter_baumannii_SDF__.RAST.CDS.2104, Acinetobacter_baumannii_SDF__.RAST.CDS.156, Acinetobacter_baumannii_SDF__.RAST.CDS.3345